Amino Acid Metabolism in an organism or community that the file does not name
Subsystem of SRR9220386.asm1 (Gibbons-Lab/2021_microbiome_course_data), a genome-scale metabolic model of an organism or community that the file does not name. It holds 55 reactions and 20 genes.
The model file names no subsystems; reactions are grouped by the subsystem or pathway that their identifiers have in BiGG, VMH, KEGG or MetaCyc, so a group may be only a fragment of its pathway.

- 3-Methyl-2-oxobutanoate + H+ + NADH <=> 2 hydroxy 3 methyl butanoate + NAD+ in the cytosol. 2 hydroxy 3 methylbutanoate dehydrogenase, encoded by k141_16_289.
- (S)-3-Methyl-2-oxopentanoate + H+ + NADH <=> 2 hydroxy 3 methyl pentanoate + NAD+ in the cytosol. 2 hydroxy 3 methylpentanoate dehydrogenase, encoded by k141_16_289.
- 2 methylbutyraldehyde + H2O + NAD+ <=> 2 methyl butanoic acid + 2 H+ + NADH in the cytosol. 2 methylbutanal dehydrogenase acid forming, no gene assigned.
- (S)-2-Acetolactate + Thiamine diphosphate <=> Hydroxy ethyl Thiamin diphosphate + Pyruvate in the cytosol. Acetolactate synthase (EC 2.2.1.6), encoded by k141_54_172.
- O-Acetyl-L-serine + Reduced thioredoxin + Thiosulfate => Acetate + L-Cysteine + Sulfite + Oxidized thioredoxin + H+ in the cytosol. O3-Acetyl-L-serine acetate-lyase (adding hydrogen sulfide), encoded by k141_55_47.
- 2-Oxoglutarate + L-Cysteine => L-Glutamate + Mercaptopyruvate in the cytosol. Aspartate transaminase, encoded by k141_54_51.
- Ala L glu L + H2O <=> L-Alanine + L-Glutamate in the cytosol. Aminopeptidase, encoded by k141_36_90.
- Ala-Gln + H2O <=> L-Alanine + L-Glutamine in the cytosol. Aminopeptidase, encoded by k141_36_90.
- Ala L asp L + H2O <=> L-Alanine + L-Aspartate in the cytosol. Aminopeptidase, encoded by k141_36_90.
- H2O + H+ + Met L ala L C8H16N2O3S <=> L-Alanine + L-Methionine in the cytosol. Aminopeptidase, encoded by k141_36_90.
- Ala-L-Thr-L + H2O <=> L-Alanine + L-Threonine in the cytosol. Aminopeptidase, encoded by k141_36_90.
- L-alanylglycine + H2O <=> L-Alanine + Glycine in the cytosol. Aminopeptidase, encoded by k141_36_90.
- Ala-Leu + H2O <=> L-Alanine + L-Leucine in the cytosol. Aminopeptidase, encoded by k141_36_90.
- Ala-His + H2O <=> L-Alanine + L-Histidine in the cytosol. Aminopeptidase, encoded by k141_36_90.
- Gly-Leu + H2O <=> Glycine + L-Leucine + H+ in the cytosol. Gly-Leu aminopeptidase, encoded by k141_36_90.
- Gly asn L + H2O <=> L-Asparagine + Glycine in the cytosol. Aminopeptidase, encoded by k141_36_90.
- Gly asp L + H2O <=> L-Aspartate + Glycine in the cytosol. Aminopeptidase, encoded by k141_36_90.
- L-Arogenate + Oxaloacetate <=> L-Aspartate + Prephenate + H+ in the cytosol. L-Aspartate 2-oxoglutarate aminotransferase, no gene assigned.
- L-Aspartate + ATP + L-Citrulline => AMP + N(omega)-(L-Arginino)succinate + Diphosphate + H+ in the cytosol. Argininosuccinate synthase, reversible, no gene assigned.
- Gly-Gln + H2O <=> L-Glutamine + Glycine in the cytosol. Aminopeptidase, encoded by k141_36_90.
- 2 ATP + L-Glutamine + H2O + Bicarbonate => 2 ADP + Carbamoyl phosphate + L-Glutamate + 2 H+ + Phosphate in the cytosol. Carbamoyl-phosphate synthase (glutamine-hydrolysing), encoded by k141_55_87 and k141_55_88.
- Carbamoyl phosphate + Ornithine <=> L-Citrulline + H+ + Phosphate in the cytosol. Ornithine carbamoyltransferase, encoded by k141_1_109.
- Gly glu L + H2O <=> L-Glutamate + Glycine in the cytosol. Aminopeptidase, encoded by k141_36_90.
- N2-Acetyl-L-ornithine + L-Glutamate <=> N-Acetyl-L-glutamate + Ornithine in the cytosol. Ornithine transacetylase (EC 2.3.1.35), no gene assigned.
- Ornithine => Ammonium + L-Proline in the cytosol. Ornithine cyclodeaminase, encoded by k141_10_28.
- Gly-Met + H2O <=> Glycine + L-Methionine in the cytosol. Aminopeptidase, encoded by k141_36_90.
- Gly-Cys + H2O <=> L-Cysteine + Glycine + H+ in the cytosol. Gly-Cys aminopeptidase, encoded by k141_36_90.
- Gly-Phe + H2O <=> Glycine + L-Phenylalanine + H+ in the cytosol. Gly-Phe aminopeptidase, encoded by k141_36_90.
- Gly-Tyr + H2O <=> Glycine + L-Tyrosine + H+ in the cytosol. Gly-Try aminopeptidase, encoded by k141_36_90.
- Glyceraldehyde 3-phosphate + L-Glutamine + D-Ribulose 5-phosphate => L-Glutamate + 3 H2O + H+ + Phosphate + Pyridoxal 5'-phosphate in the cytosol. Pyridoxal-5-phosphate synthase, no gene assigned.
- H2O + L-Threonine O-3-phosphate <=> Phosphate + L-Threonine in the cytosol. Phospho-threonine phosphatase, encoded by k141_6_25.
- Gly pro L C7H12N2O3 + H2O => Glycine + H+ + L-Proline in the cytosol. Aminopeptidase, encoded by k141_36_90.
- H2O + Proline-histidine-glutamine tripeptide => L-Glutamate + L-Histidine + L-Proline in the cytosol. Aminopeptidase, encoded by k141_36_90.
- H2O + Lysine-glutamine-glycine tripeptide => L-Glutamate + Glycine + L-Lysine in the cytosol. Aminopeptidase, encoded by k141_36_90.
- Glycine-glycine-glutamine tripeptide + H2O => L-Glutamine + 2 Glycine in the cytosol. Aminopeptidase, encoded by k141_36_90.
- H2O + Serine-glutamine-glycine tripeptide => L-Glutamate + Glycine + L-Serine in the cytosol. Aminopeptidase, encoded by k141_36_90.
- 4-Phospho-L-aspartate + NADPH + H+ <=> L-Aspartate 4-semialdehyde + NADP+ + Phosphate in the cytosol. Aspartate-semialdehyde dehydrogenase, encoded by k141_0_17.
- O-Acetyl-L-serine + L-Homocysteine => Acetate + L-Cystathionine + H+ in the cytosol. Cystathionine gamma-lyase, encoded by k141_0_3 and k141_0_4.
- D-Erythrose 4-phosphate + H2O + Phosphoenolpyruvate => 2-Dehydro-3-deoxy-D-arabino-heptonate 7-phosphate + Phosphate in the cytosol. 3-deoxy-D-arabino-heptulosonate 7-phosphate synthetase, encoded by k141_0_34.
- 2-Dehydro-3-deoxy-D-arabino-heptonate 7-phosphate => 3-Dehydroquinate + Phosphate in the cytosol. 3-dehydroquinate synthase, encoded by k141_0_35.
- 2-Methylbutanoyl-CoA + Phosphate => 2 methylbutanoyl p + CoA in the cytosol. 2 oxobutanoyl coa phosphotransacetylation, encoded by k141_22_47.
- 2 methylbutanoyl p + ADP => 2 methyl butanoic acid + ATP in the cytosol. 2 methylbutanoyl p acyl kinase, encoded by k141_59_3.
- Isovaleryl-CoA + Phosphate => CoA + Isovaleryl phosphate in the cytosol. Isovaleryl coa phosphotransacetylation, encoded by k141_22_47.
- ADP + Isovaleryl phosphate => 3 methylbutanoic acid + ATP in the cytosol. Isovaleryl p acyl kinase, encoded by k141_59_3.
- Isobutyryl-CoA + Phosphate => CoA + Isobutyryl phosphate in the cytosol. Isobutyryl phosphotransacetylase, encoded by k141_22_47.
- ADP + Isobutyryl phosphate => 2 methylpropanoic acid + ATP in the cytosol. Isobutyryl p acyl kinase, encoded by k141_59_3.
- 2 methylpropanoic acid [cytosol] + H+ [cytosol] <=> 2 methylpropanoic acid [extracellular space] + H+ [extracellular space]. 2 methylpropanoic acid transport H symport, no gene assigned.
- ATP + Shikimate => ADP + Shikimate 5-phosphate + H+ in the cytosol. Shikimate kinase, encoded by k141_0_39.
- Phosphoenolpyruvate + Shikimate 5-phosphate <=> 5-O-(1-Carboxyvinyl)-3-phosphoshikimate + Phosphate in the cytosol. 3-phosphoshikimate 1-carboxyvinyltransferase, encoded by k141_0_38.
- 5-O-(1-Carboxyvinyl)-3-phosphoshikimate => Chorismate + Phosphate in the cytosol. Chorismate synthase, encoded by k141_0_36.
- H2O + O-Phospho-L-homoserine => Phosphate + L-Threonine in the cytosol. Threonine synthase, no gene assigned.
- H2O + L-Histidinol phosphate => L-Histidinol + Phosphate in the cytosol. Histidinol-phosphatase, no gene assigned.
- 3-Carboxy-2-hydroxy-4-methylpentanoate + NAD+ => (2S)-2-isopropyl-3-oxosuccinate + H+ + NADH in the cytosol. 3-isopropylmalate dehydrogenase, no gene assigned.
- (2S)-2-isopropyl-3-oxosuccinate + H+ => 4-Methyl-2-oxopentanoate + CO2 in the cytosol. (2S)-2-isopropyl-3-oxosuccinate decarboxylation (spontaneous), no gene assigned.
- H2O + 1-(5-Phosphoribosyl)-ATP => Diphosphate + 1-(5-Phosphoribosyl)-AMP + H+ in the cytosol. Phosphoribosyl-ATP pyrophosphatase, no gene assigned.

Genes: k141_16_289, k141_59_3, k141_54_172, k141_55_47, k141_36_90, k141_0_17, k141_54_51, k141_55_87, k141_55_88, k141_0_36, k141_0_3, k141_0_4, k141_0_34, k141_0_35, k141_1_109, k141_10_28, k141_0_38, k141_22_47, k141_6_25, k141_0_39